Cardiolipin Biosynthesis CL(i-13:0/i-15:0/i-22:0/i-14:0) (SMP0058159, PW059084)

Organism: Homo sapiens
Category: Metabolite Pathway / Disease

Description:
Cardiolipin (CL) is an important component of the inner mitochondrial membrane where it constitutes about 20% of the total lipid composition. It is essential for the optimal function of numerous enzymes that are involved in mitochondrial energy metabolism. (Wikipedia) Cardiolipin biosynthesis occurs mainly in the mitochondria, but there also exists an alternative synthesis route for CDP-diacylglycerol that takes place in the endoplasmic reticulum. This second route may supplement this pathway. All membrane-localized enzymes are coloured dark green in the image. First, dihydroxyacetone phosphate (or glycerone phosphate) from glycolysis is used by the cytosolic enzyme glycerol-3-phosphate dehydrogenase [NAD(+)] to synthesize sn-glycerol 3-phosphate. Second, the mitochondrial outer membrane enzyme glycerol-3-phosphate acyltransferase esterifies an acyl-group to the sn-1 position of sn-glycerol 3-phosphate to form 1-acyl-sn-glycerol 3-phosphate (lysophosphatidic acid or LPA). Third, the enzyme 1-acyl-sn-glycerol-3-phosphate acyltransferase converts LPA into phosphatidic acid (PA or 1,2-diacyl-sn-glycerol 3-phosphate) by esterifying an acyl-group to the sn-2 position of the glycerol backbone. PA is then transferred to the inner mitochondrial membrane to continue cardiolipin synthesis. Fourth, magnesium-dependent phosphatidate cytidylyltransferase catalyzes the conversion of PA into CDP-diacylglycerol. Fifth, CDP-diacylglycerol--glycerol-3-phosphate 3-phosphatidyltransferase synthesizes phosphatidylglycerophosphate (PGP). Sixth, phosphatidylglycerophosphatase and protein-tyrosine phosphatase dephosphorylates PGP to form phosphatidylglycerol (PG). Last, cardiolipin synthase catalyzes the synthesis of cardiolipin by transferring a phosphatidyl group from a second CDP-diacylglycerol to PG. It requires a divalent metal cation cofactor. Newly synthesized cardiolipins undergo remodeling, a process carried out by the enzyme tafazzin. A mutated tafazzin gene disrupts this post-synthetic remodeling and causes Barth syndrome (BTHS), an X-linked human disease (PMID: 16973164). BTHS patients seem to lack acyl specificity and consequently, many potential cardiolipin species can exist (PMID: 16226238).

Proteins:
Phosphatidate cytidylyltransferase 2 (CDS2, O95674); Cardiolipin synthase (CRLS1, Q9UJA2); CDP-diacylglycerol--glycerol-3-phosphate 3-phosphatidyltransferase, mitochondrial (PGS1, Q32NB8); Glycerol-3-phosphate acyltransferase 1, mitochondrial (GPAM, Q9HCL2); Glycerol-3-phosphate dehydrogenase [NAD(+)], cytoplasmic (GPD1, P21695); Phosphatidylglycerophosphatase and protein-tyrosine phosphatase 1 (PTPMT1, Q8WUK0); 1-acyl-sn-glycerol-3-phosphate acyltransferase epsilon (AGPAT5, Q9NUQ2)

Metabolites:
CDP-DG(i-13:0/i-15:0); CDP-DG(i-22:0/i-14:0); CL(i-13:0/i-15:0/i-22:0/i-14:0); Coenzyme A; Cytidine monophosphate; Cytidine triphosphate; Dihydroxyacetone phosphate; Glycerol 3-phosphate; Hydrogen Ion; Isopentadecanoyl-CoA; Isotridecanoyl-CoA; LPA(i-13:0/0:0); NAD; NADH; PA(i-13:0/i-15:0); PG(i-13:0/i-15:0); PGP(i-13:0/i-15:0); Phosphate; Pyrophosphate; Water

Reactions and transport:
1. NADH + Dihydroxyacetone phosphate + Hydrogen Ion => NAD + Glycerol 3-phosphate; catalysed by Glycerol-3-phosphate dehydrogenase [NAD(+)], cytoplasmic (GPD1)
2. Isotridecanoyl-CoA + Glycerol 3-phosphate => Coenzyme A + LPA(i-13:0/0:0); catalysed by Glycerol-3-phosphate acyltransferase 1, mitochondrial (GPAM)
3. LPA(i-13:0/0:0) + Isopentadecanoyl-CoA => Coenzyme A + PA(i-13:0/i-15:0); catalysed by 1-acyl-sn-glycerol-3-phosphate acyltransferase epsilon (AGPAT5)
4. PA(i-13:0/i-15:0) + Cytidine triphosphate => CDP-DG(i-13:0/i-15:0) + Pyrophosphate; catalysed by Phosphatidate cytidylyltransferase 2 (CDS2); EC 2.7.7.41
5. CDP-DG(i-13:0/i-15:0) + Glycerol 3-phosphate => Cytidine monophosphate + PGP(i-13:0/i-15:0); catalysed by CDP-diacylglycerol--glycerol-3-phosphate 3-phosphatidyltransferase, mitochondrial (PGS1); EC 2.7.8.5
6. Water + PGP(i-13:0/i-15:0) => PG(i-13:0/i-15:0) + Phosphate; catalysed by Phosphatidylglycerophosphatase and protein-tyrosine phosphatase 1 (PTPMT1)
7. CDP-DG(i-22:0/i-14:0) + PG(i-13:0/i-15:0) => Cytidine monophosphate + CL(i-13:0/i-15:0/i-22:0/i-14:0); catalysed by Cardiolipin synthase (CRLS1)

Linked pathways:
Glycolysis via Dihydroxyacetone phosphate

References:
PMID 16678169, PMID 21173190, PMID 22409430, PMID 18238778, PMID 16460752, PMID 24549054, PMID 7772607, PMID 14702039, PMID 17974005